Reactions with no subsystem in Anaerotruncus sp. G3(2012) (part 2 of 12)
Subsystem of communityA_1235835_3_modelXA_1156417_3_model (LuisSoares/MMinte), a genome-scale metabolic model of Anaerotruncus sp. G3(2012). It holds 1924 reactions and 1400 genes.

- S Adenosyl L methionine + tRNA guanine <-> S Adenosyl homocysteine + tRNA containing N7 methylguanine in the cytosol_0. S Adenosyl L methionine tRNA guanine N7 methyltransferase, encoded by RefSeq_._1235835_._3_._ASTA01000046_._CDS_._13854_._15065_._rev or RefSeq_._1235835_._3_._ASTA01000032_._CDS_._39533_._40180_._fwd.
- S Adenosyl L methionine + Phospholipid olefinic fatty acid <-> S Adenosyl homocysteine + H + Phospholipid methylene fatty acid in the cytosol_0. S Adenosyl L methionine unsaturated phospholipid methyltransferase methenylating, encoded by (fig|1235835.3.peg.454) or (fig|1235835.3.peg.1866).
- S Adenosyl L methionine + Phosphodimethylethanolamine <-> S Adenosyl homocysteine + H + Phosphocholine in the cytosol_0. S Adenosyl L methionine phosphodimethylethanolamine N methyltransferase, encoded by RefSeq_._1235835_._3_._ASTA01000068_._CDS_._5335_._6852_._rev.
- S Adenosyl L methionine + S Norcoclaurine <-> S Adenosyl homocysteine + H + S Coclaurine in the cytosol_0. S Adenosyl L methionine RS norcoclaurine 6 O methyltransferase, encoded by RefSeq_._1235835_._3_._ASTA01000100_._CDS_._12259_._12990_._fwd.
- NAD + Precorrin 2 -> NADH + 2 H + Sirohydrochlorin in the cytosol_0. S Adenosyl L methionine uroporphyrin III C methyltransferase, encoded by unknown gene.
- Co2 + Sirohydrochlorin <-> 2 H + Cobalt precorrin 2 in the cytosol_0. sirohydrochlorin cobalt lyase, encoded by fig|1235835.3.peg.2141.
- Sirohydrochlorin + Fe2 -> 2 H + Siroheme in the cytosol_0. S Adenosyl L methionine uroporphyrin III C methyltransferase, encoded by unknown gene.
- CTP + N Methylethanolamine phosphate <-> PPi + CDP N methylethanolamine in the cytosol_0. CTP N methylethanolamine phosphate cytidylyltransferase, encoded by (fig|1235835.3.peg.784) or RefSeq.1235835.3.ASTA01000016.CDS.129975.130694.fwd.
- 3 S Adenosyl L methionine <-> 4 H + 3 5 Methylthioadenosine + Nicotianamine in the cytosol_0. S adenosyl L methionine S adenosyl L methionine 3 amino 3 carboxypropyltransferase, encoded by fig|1235835.3.peg.1530.
- S Adenosyl L methionine + 2 Octaprenyl 6 methoxy 1 4 benzoquinone -> S Adenosyl homocysteine + H + 2 Octaprenyl 3 methyl 6 methoxy 1 4 benzoquinone in the cytosol_0. modelA_rxn03397_c0, encoded by unknown gene.
- NADPH + O2 + H + 2 Octaprenyl 3 methyl 6 methoxy 1 4 benzoquinone -> H2O + NADP + 2 Octaprenyl 3 methyl 5 hydroxy 6 methoxy 1 4 benzoquinone in the cytosol_0. 2 Octaprenyl 3 methyl 6 methoxy 1 4 benzoquinone NADPH2 oxygen oxidoreductase, encoded by unknown gene.
- S Adenosyl L methionine + 2 Octaprenyl 3 methyl 5 hydroxy 6 methoxy 1 4 benzoquinone -> S Adenosyl homocysteine + H + Ubiquinone 8 in the cytosol_0. R05614, encoded by unknown gene.
- S Adenosyl L methionine + 2 Demethylmenaquinol 8 -> S Adenosyl homocysteine + H + Menaquinol 8 in the cytosol_0. ADOMET DMK METHYLTRANSFER RXNc, encoded by unknown gene.
- 2 H + Nitrite + 3 Menaquinol 8 -> 2 H2O + NH3 + 3 Menaquinone 8 in the cytosol_0. nitrite Reductase Menaquinole 8 periplasm, encoded by unknown gene.
- S Dihydroorotate + Menaquinone 8 -> Orotate + Menaquinol 8 in the cytosol_0. dihydroorotic acid menaquinone 8, encoded by RefSeq_._1235835_._3_._ASTA01000081_._CDS_._23248_._24159_._rev.
- PRPP + Orotate -> PPi + H + Orotidylic acid in the cytosol_0. Orotidine 5 phosphate diphosphate phospho alpha D ribosyl transferase, encoded by ((fig|1235835.3.peg.764) or RefSeq.1235835.3.ASTA01000016.CDS.114497.115081.fwd) or (RefSeq.1235835.3.ASTA01000031.CDS.121137.122588.fwd or (fig|1235835.3.peg.1506)).
- H + Orotidylic acid -> CO2 + UMP in the cytosol_0. orotidine 5 phosphate carboxy lyase UMP forming, encoded by (fig|1235835.3.peg.992) or RefSeq.1235835.3.ASTA01000018.CDS.95205.96146.fwd.
- L Lactate + Menaquinone 8 -> Pyruvate + Menaquinol 8 in the cytosol_0. L Lactate dehydrogenase menaquinone, encoded by (fig|1235835.3.peg.1105) or RefSeq.1235835.3.ASTA01000071.CDS.14612.15565.fwd or (fig|1235835.3.peg.2609) or (fig|1235835.3.peg.2186).
- Pyruvate + Malonyl CoA <-> Acetyl CoA + Oxaloacetate in the cytosol_0. Malonyl CoA pyruvate carboxytransferase, encoded by RefSeq.1235835.3.ASTA01000081.CDS.5194.6108.rev or (fig|1235835.3.peg.2883).
- Acetyl CoA + Hexanoyl CoA <-> CoA + 3 Oxooctanoyl CoA in the cytosol_0. Hexanoyl CoA acetyl CoA C acyltransferase, encoded by fig|1235835.3.peg.1439.
- H2O + Acetyl CoA + 3 Methyl 2 oxobutanoate -> CoA + H + 2 Isopropylmalate in the cytosol_0. acetyl CoA 3 methyl 2 oxobutanoate C acetyltransferase thioester hydrolysing carboxymethyl forming, encoded by RefSeq.1235835.3.ASTA01000031.CDS.195260.196798.fwd or (fig|1235835.3.peg.1628) or (fig|1235835.3.peg.1587).
- NAD + CoA + Acetaldehyde <-> NADH + Acetyl CoA + H in the cytosol_0. acetaldehyde NAD oxidoreductase CoA acetylating, encoded by RefSeq.1235835.3.ASTA01000031.CDS.281612.283114.fwd or ((fig|1235835.3.peg.213) or (fig|1235835.3.peg.1670)).
- 2 Acetyl CoA <-> CoA + Acetoacetyl CoA in the cytosol_0. Acetyl CoA acetyl CoA C acetyltransferase, encoded by (fig|1235835.3.peg.1439) or (fig|1235835.3.peg.1439).
- NADP + S 3 Hydroxybutyryl CoA <-> NADPH + H + Acetoacetyl CoA in the cytosol_0. S 3 Hydroxybutanoyl CoA NADP oxidoreductase, encoded by ((fig|1235835.3.peg.1436) or RefSeq.1235835.3.ASTA01000031.CDS.59996.60838.rev) or ((fig|1235835.3.peg.1436) or RefSeq.1235835.3.ASTA01000031.CDS.59996.60838.rev).
- NADP + 3 Hydroxybutanoyl CoA <-> NADPH + 2 H + Acetoacetyl CoA in the cytosol_0. S 3 Hydroxybutanoyl CoA NADP oxidoreductase, encoded by (fig|1235835.3.peg.1436) or RefSeq.1235835.3.ASTA01000031.CDS.59996.60838.rev.
- CO2 + Acetyl CoA + H + Reducedferredoxin <-> CoA + Pyruvate + Oxidizedferredoxin in the cytosol_0. pyruvate ferredoxin oxidoreductase, encoded by fig|1235835.3.peg.3157.
- Pyruvate + D methylmalonyl CoA <-> Oxaloacetate + Propionyl CoA in the cytosol_0. S 2 Methyl 3 oxopropanoyl CoA pyruvate carboxyltransferase, encoded by RefSeq.1235835.3.ASTA01000081.CDS.5194.6108.rev or (fig|1235835.3.peg.2883).
- Oxaloacetate + GTP -> CO2 + GDP + Phosphoenolpyruvate in the cytosol_0. GTP oxaloacetate carboxy lyase adding GTPphosphoenolpyruvate forming, encoded by (fig|1235835.3.peg.34) or (fig|1235835.3.peg.1181).
- H2O + Phosphoenolpyruvate + D Erythrose4 phosphate -> Phosphate + DAHP in the cytosol_0. Phosphoenolpyruvate D erythrose 4 phosphate C 1 carboxyvinyltransferase phosphate hydrolysing 2 carboxy 2 oxoethyl forming, encoded by (fig|1235835.3.peg.135) and unknown genes.
- DAHP -> Phosphate + 5 Dehydroquinate in the cytosol_0. 2 Dehydro 3 deoxy D arabino heptonate 7 phosphate phosphate lyase cyclyzing, encoded by (fig|1235835.3.peg.191) or RefSeq.1235835.3.ASTA01000004.CDS.31014.32078.rev.
- 5 Dehydroquinate -> H2O + 3 Dehydroshikimate in the cytosol_0. 3 Dehydroquinate hydro lyase, encoded by fig|1235835.3.peg.750.
- NADP + Shikimate <-> NADPH + H + 3 Dehydroshikimate in the cytosol_0. Shikimate NADP 3 oxidoreductase, encoded by (fig|1235835.3.peg.3235) or RefSeq.1235835.3.ASTA01000097.CDS.12043.12885.rev.
- Oxaloacetate + H -> CO2 + Pyruvate in the cytosol_0. oxaloacetate carboxy lyase pyruvate forming, encoded by (fig|1235835.3.peg.3063) or (fig|1235835.3.peg.3064) or ((fig|1235835.3.peg.3555) or (fig|1235835.3.peg.1420) or (fig|1235835.3.peg.534)).
- Neu5Ac <-> Pyruvate + N Acetyl D mannosamine in the cytosol_0. N Acetylneuraminate pyruvate lyase N acetyl D mannosamine forming, encoded by (RefSeq.1235835.3.ASTA01000037.CDS.35550.36467.fwd or (fig|1235835.3.peg.1845)) or (RefSeq.1235835.3.ASTA01000037.CDS.35550.36467.fwd or (fig|1235835.3.peg.1845)).
- H2O + NAD + beta Alanopine <-> NADH + Pyruvate + H + beta Alanine in the cytosol_0. N D 1 carboxyethyl beta alanine NAD oxidoreductase beta alanine forming, encoded by fig|1235835.3.peg.877.
- Pyruvate + L Aspartate4 semialdehyde -> 2 H2O + H + Dihydrodipicolinate in the cytosol_0. L Aspartate 4 semialdehyde hydro lyase adding pyruvate and cyclizing, encoded by RefSeq_._1235835_._3_._ASTA01000031_._CDS_._267309_._268199_._rev or RefSeq_._1235835_._3_._ASTA01000065_._CDS_._7831_._8748_._fwd.
- NAD + tetrahydrodipicolinate <-> NADH + H + Dihydrodipicolinate in the cytosol_0. 2 3 4 5 Tetrahydrodipicolinate NAD oxidoreductase, encoded by RefSeq_._1235835_._3_._ASTA01000031_._CDS_._266387_._267139_._rev.
- NADP + tetrahydrodipicolinate <-> NADPH + H + Dihydrodipicolinate in the cytosol_0. 2 3 4 5 Tetrahydrodipicolinate NADP oxidoreductase, encoded by RefSeq_._1235835_._3_._ASTA01000031_._CDS_._266387_._267139_._rev.
- NAD + L Lactate <-> NADH + Pyruvate + H in the cytosol_0. S Lactate NAD oxidoreductase, encoded by ((fig|1235835.3.peg.1105) or RefSeq.1235835.3.ASTA01000071.CDS.14612.15565.fwd or (fig|1235835.3.peg.2609) or (fig|1235835.3.peg.2186)) or ((fig|1235835.3.peg.1105) or RefSeq.1235835.3.ASTA01000071.CDS.14612.15565.fwd or (fig|1235835.3.peg.2609) or (fig|1235835.3.peg.2186)).
- 2 Keto 3 deoxy 6 phosphogluconate <-> Pyruvate + Glyceraldehyde3 phosphate in the cytosol_0. 2 dehydro 3 deoxy D gluconate 6 phosphate D glyceraldehyde 3 phosphate lyase, encoded by (fig|1235835.3.peg.3304) and (fig|1235835.3.peg.3304).
- H2O + H + O Carbamoyl L serine <-> CO2 + 2 NH3 + Pyruvate in the cytosol_0. O carbamoyl L serine ammonia lyase decarboxylating pyruvate forming, encoded by RefSeq_._1235835_._3_._ASTA01000035_._CDS_._21461_._22567_._fwd.
- 2 Cytochrome c3 + L Lactate <-> Pyruvate + 2 H + 2 Cytochrome c2 in the cytosol_0. S Lactate ferricytochrome c 2 oxidoreductase, encoded by (fig|1235835.3.peg.1105) or RefSeq.1235835.3.ASTA01000071.CDS.14612.15565.fwd or (fig|1235835.3.peg.2609) or (fig|1235835.3.peg.2186).
- 3 Sulfolactate <-> Pyruvate + Sulfite in the cytosol_0. 3 sulfolactate bisulfite lyase, encoded by (fig|1235835.3.peg.1408) or RefSeq.1235835.3.ASTA01000031.CDS.27383.27751.fwd or RefSeq.1235835.3.ASTA01000068.CDS.8888.9271.fwd.
- Pyruvate + TPP + H -> CO2 + 2 Hydroxyethyl ThPP in the cytosol_0. pyruvate thiamin diphosphate acetaldehydetransferase decarboxylating, encoded by (fig|1235835.3.peg.1045) and (fig|1235835.3.peg.1046).
- TPP + ALCTT <-> Pyruvate + 2 Hydroxyethyl ThPP in the cytosol_0. 2 Acetolactate pyruvate lyase carboxylating, encoded by (fig|1235835.3.peg.1045) and (fig|1235835.3.peg.1046).
- 4 Hydroxy 2 oxoglutarate <-> Pyruvate + Glyoxalate in the cytosol_0. 4 hydroxy 2 oxoglutarate glyoxylate lyase pyruvate forming, encoded by ((fig|1235835.3.peg.3304) and (fig|1235835.3.peg.3304)) or (fig|1235835.3.peg.3304).
- Pyruvate + H + Glyceraldehyde3 phosphate -> CO2 + 1 deoxy D xylulose5 phosphate in the cytosol_0. 1 Deoxy D xylulose 5 phosphate pyruvate lyase carboxylating, encoded by (fig|1235835.3.peg.1581) or RefSeq.1235835.3.ASTA01000031.CDS.188028.189893.fwd.
- NADP + 2 C methyl D erythritol4 phosphate <-> NADPH + H + 1 deoxy D xylulose5 phosphate in the cytosol_0. 1 Deoxy D xylulose 5 phosphate isomeroreductase, encoded by (fig|1235835.3.peg.1650) or RefSeq.1235835.3.ASTA01000031.CDS.258129.259286.fwd.
- ATP + L Tyrosine + L Cysteine + 1 deoxy D xylulose5 phosphate -> H2O + CO2 + PPi + AMP + L Alanine + 2 H + 4 Methyl 5 2 phosphoethyl thiazole + 4 Hydroxy benzylalcohol in the cytosol_0. thiazole phosphate synthesis, encoded by unknown genes and ((fig|1235835.3.peg.2521) or (fig|1235835.3.peg.787) or RefSeq.1235835.3.ASTA01000016.CDS.131539.132699.fwd) and unknown genes.
- H2O + ala L Thr L <-> L Alanine + L Threonine in the cytosol_0. methionyl aminopeptidase, encoded by (fig|1235835.3.peg.3144) or (fig|1235835.3.peg.751).
- H2O + Ala Gln <-> L Alanine + L Glutamine in the cytosol_0. RXN0 6976c, encoded by (fig|1235835.3.peg.3144) or (fig|1235835.3.peg.751).
- ATP + L Alanine + UDP MurNAc -> ADP + Phosphate + H + UDP N acetylmuramoyl L alanine in the cytosol_0. UDP N acetylmuramate L alanine ligase ADP forming, encoded by fig|1235835.3.peg.1476.
- ATP + D Glutamate + UDP N acetylmuramoyl L alanine -> ADP + Phosphate + H + UDP N acetylmuramoyl L alanyl D glutamate in the cytosol_0. UDP N acetylmuramoyl L alanine D glutamate ligaseADP forming, encoded by fig|1235835.3.peg.3183.
- ATP + L Lysine + UDP N acetylmuramoyl L alanyl D glutamate <-> ADP + Phosphate + H + UDP N acetylmuramoyl L alanyl D glutamyl L lysine in the cytosol_0. UDP N acetylmuramoyl L alanyl D glutamate L lysine gamma ligase ADP forming, encoded by RefSeq.1235835.3.ASTA01000002.CDS.56373.56993.fwd or (fig|1235835.3.peg.100).
- ATP + meso 2 6 Diaminopimelate + UDP N acetylmuramoyl L alanyl D glutamate -> ADP + Phosphate + H + UDP N acetylmuramoyl L alanyl D gamma glutamyl meso 2 6 diaminopimelate in the cytosol_0. UDP N acetylmuramoyl L alanyl D glutamate L meso 2 6 diaminoheptanedioate gamma ligase ADP forming, encoded by fig|1235835.3.peg.1539.
- ATP + Ala + UDP N acetylmuramoyl L alanyl D gamma glutamyl meso 2 6 diaminopimelate -> ADP + Phosphate + H + UDP N acetylmuramoyl L alanyl D glutamyl 6 carboxy L lysyl D alanyl D alanine in the cytosol_0. UDP N acetylmuramoyl L alanyl D glutamyl meso 2 6 diaminoheptanedioate D alanyl D alanine ligaseADP forming, encoded by unknown gene.
- H2O + ala L glu L <-> L Glutamate + L Alanine in the cytosol_0. methionyl aminopeptidase, encoded by (fig|1235835.3.peg.3144) or (fig|1235835.3.peg.751).
- H2O + gly glu L <-> L Glutamate + Glycine in the cytosol_0. methionyl aminopeptidase, encoded by (fig|1235835.3.peg.3144) or (fig|1235835.3.peg.751).
- ATP + NH3 + L Glutamate -> ADP + Phosphate + L Glutamine + H in the cytosol_0. L Glutamate ammonia ligase ADP forming, encoded by fig|1235835.3.peg.3051.
- H2O + Gly Gln <-> Glycine + L Glutamine in the cytosol_0. RXN0 6983c, encoded by (fig|1235835.3.peg.3144) or (fig|1235835.3.peg.751).
- H2O + Gly Tyr <-> Glycine + L Tyrosine in the cytosol_0. Gly Try aminopeptidase, encoded by (fig|1235835.3.peg.3144) or (fig|1235835.3.peg.751).
- H2O + Glycocholate <-> Glycine + Cholate in the cytosol_0. Glycocholate amidohydrolase, encoded by (fig|1235835.3.peg.729) or (fig|1235835.3.peg.483) or (fig|1235835.3.peg.3390) or (fig|1235835.3.peg.2598) or (fig|1235835.3.peg.858).
- H2O + Gly Cys <-> Glycine + L Cysteine in the cytosol_0. Gly Cys aminopeptidase, encoded by (fig|1235835.3.peg.3144) or (fig|1235835.3.peg.751).
- H2O + Gly Leu <-> Glycine + L Leucine in the cytosol_0. Gly Leu aminopeptidase, encoded by (fig|1235835.3.peg.3144) or (fig|1235835.3.peg.751).
- H2O + Cys Gly <-> Glycine + L Cysteine in the cytosol_0. L cysteinylglycine dipeptidase, encoded by (fig|1235835.3.peg.3144) or (fig|1235835.3.peg.751).
- ATP + Glycine + 5 Phosphoribosylamine -> ADP + Phosphate + H + GAR in the cytosol_0. 5 Phospho D ribosylamine glycine ligase ADP forming, encoded by fig|1235835.3.peg.1511.
- H2O + Glycochenodeoxycholate <-> Glycine + Chenodiol in the cytosol_0. Glycochenodeoxycholate amidohydrolase, encoded by (fig|1235835.3.peg.729) or (fig|1235835.3.peg.483) or (fig|1235835.3.peg.3390) or (fig|1235835.3.peg.2598) or (fig|1235835.3.peg.858).
- Glycine + H + Lipoylprotein -> CO2 + S Aminomethyldihydrolipoylprotein in the cytosol_0. glycine lipoylprotein oxidoreductase decarboxylating and acceptor aminomethylating, encoded by ((fig|1235835.3.peg.3289) or (fig|1235835.3.peg.254)) or ((fig|1235835.3.peg.253) or (fig|1235835.3.peg.3288)).
- Tetrahydrofolate + S Aminomethyldihydrolipoylprotein -> NH3 + 5 10 Methylenetetrahydrofolate + Dihydrolipolprotein in the cytosol_0. S aminomethyldihydrolipoylprotein 6S tetrahydrofolate aminomethyltransferase ammonia forming, encoded by (((fig|1235835.3.peg.252) or RefSeq.1235835.3.ASTA01000006.CDS.12337.12714.fwd) and (fig|1235835.3.peg.251)) or (RefSeq.1235835.3.ASTA01000031.CDS.123609.124208.fwd or (fig|1235835.3.peg.1508)).
- NAD + 5 Methyltetrahydrofolate <-> NADH + H + 5 10 Methylenetetrahydrofolate in the cytosol_0. 5 methyltetrahydrofolate NAD oxidoreductase, encoded by fig|1235835.3.peg.1405.
- H2O + 3 Methyl 2 oxobutanoate + 5 10 Methylenetetrahydrofolate <-> Tetrahydrofolate + 2 Dehydropantoate in the cytosol_0. 5 10 Methylenetetrahydrofolate 3 methyl 2 oxobutanoate hydroxymethyltransferase, encoded by fig|1235835.3.peg.1510.
- ATP + L Glutamate + Tetrahydrofolate -> ADP + Phosphate + H + THF L glutamate in the cytosol_0. Tetrahydrofolate L glutamate gamma ligase ADP forming, encoded by (fig|1235835.3.peg.706) and (fig|1235835.3.peg.706).
- L Glutamate + 5 Formiminotetrahydrofolate <-> Tetrahydrofolate + N Formimino L glutamate in the cytosol_0. 5 Formiminotetrahydrofolate L glutamate N formiminotransferase, encoded by (fig|1235835.3.peg.1185) or RefSeq.1235835.3.ASTA01000020.CDS.38143.39063.fwd.
- 2 Dehydropantoate <-> Formaldehyde + 3 Methyl 2 oxobutanoate in the cytosol_0. 2 dehydropantoate formaldehyde lyase 3 methyl 2 oxobutanoate forming, encoded by fig|1235835.3.peg.1510.
- Formaldehyde + D Xylulose5 phosphate <-> Glyceraldehyde3 phosphate + Glycerone in the cytosol_0. D Xylulose 5 phosphate formaldehyde glycolaldehydetransferase, encoded by RefSeq_._1235835_._3_._ASTA01000031_._CDS_._188028_._189893_._fwd.
- Indoleglycerol phosphate <-> Glyceraldehyde3 phosphate + indol in the cytosol_0. 1S 2R 1 C indol 3 ylglycerol 3 phosphate D glyceraldehyde 3 phosphate lyase, encoded by fig|1235835.3.peg.2529.
- NAD + Phosphate + Glyceraldehyde3 phosphate <-> NADH + H + 1 3 Bisphospho D glycerate in the cytosol_0. D glyceraldehyde 3 phosphate NAD oxidoreductase phosphorylating, encoded by fig|1235835.3.peg.1146.
- ATP + 3 Phosphoglycerate <-> ADP + 1 3 Bisphospho D glycerate in the cytosol_0. ATP 3 phospho D glycerate 1 phosphotransferase, encoded by RefSeq.1235835.3.ASTA01000036.CDS.15953.17170.fwd or (fig|1235835.3.peg.1797).
- H + Glucose 1 phosphate + 1 3 Bisphospho D glycerate <-> 3 Phosphoglycerate + alpha D glucose 1 6 biphosphate in the cytosol_0. 3 phospho D glyceroyl phosphate alpha D glucose 1 phosphate 6 phosphotransferase, encoded by (fig|1235835.3.peg.1953) or RefSeq.1235835.3.ASTA01000038.CDS.25242.26315.fwd or (fig|1235835.3.peg.626) or RefSeq.1235835.3.ASTA01000014.CDS.133779.134765.fwd.
- ATP + Glycerate <-> ADP + H + 3 Phosphoglycerate in the cytosol_0. ATP R glycerate 3 phosphotransferase, encoded by (fig|1235835.3.peg.2432) or (fig|1235835.3.peg.3269).
- 2 Phospho D glycerate <-> 3 Phosphoglycerate in the cytosol_0. 2 Phospho D glycerate 2 3 phosphomutase, encoded by (fig|1235835.3.peg.1799) or RefSeq.1235835.3.ASTA01000036.CDS.18119.19636.fwd.
- NAD + 3 Phosphoglycerate <-> NADH + H + 3 Phosphonooxypyruvate in the cytosol_0. 3 Phospho D glycerate NAD 2 oxidoreductase, encoded by ((fig|1235835.3.peg.2433) or (fig|1235835.3.peg.2143) or (fig|1235835.3.peg.332) or (fig|1235835.3.peg.1293) or (fig|1235835.3.peg.1122)) or RefSeq.1235835.3.ASTA01000006.CDS.97769.98710.fwd.
- 2 Oxoglutarate + phosphoserine <-> L Glutamate + 3 Phosphonooxypyruvate in the cytosol_0. 3 Phosphoserine 2 oxoglutarate aminotransferase, encoded by fig|1235835.3.peg.2144.
- 2 Oxoglutarate + 4 Hydroxy L glutamate <-> L Glutamate + 4 Hydroxy 2 oxoglutarate in the cytosol_0. 4 Hydroxy L glutamate 2 oxoglutarate aminotransferase, encoded by (fig|1235835.3.peg.1526) or (fig|1235835.3.peg.2767) or (fig|1235835.3.peg.3255) or (fig|1235835.3.peg.2455).
- L Glutamate + Formamide -> H2O + N Formimino L glutamate in the cytosol_0. N Formimino L glutamate formiminohydrolase, encoded by fig|1235835.3.peg.1510.
- L Glutamate + H + L 3 Cyanoalanine -> H2O + CO2 + gamma Glutamyl 3 aminopropiononitrile in the cytosol_0. gamma glutamyltranspeptidase family protein, encoded by fig|1235835.3.peg.1978.
- H2O + NADP + L Glutamate <-> NADPH + NH3 + 2 Oxoglutarate + H in the cytosol_0. L Glutamate NADP oxidoreductase deaminating, encoded by fig|1235835.3.peg.2180.
- 2 Oxoglutarate + L Aspartate <-> L Glutamate + Oxaloacetate in the cytosol_0. L Aspartate 2 oxoglutarate aminotransferase, encoded by (fig|1235835.3.peg.1526) or (fig|1235835.3.peg.2767) or (fig|1235835.3.peg.3255) or (fig|1235835.3.peg.2455).
- H2O + 2 ATP + 2 L Glutamine + Hydrogenobyrinate <-> 2 ADP + PPi + 2 L Glutamate + H + Hydrogenobyrinate diamide in the cytosol_0. HydrogenobyrinateHydrogenobyrinate a c diamide, encoded by RefSeq_._1235835_._3_._ASTA01000100_._CDS_._14996_._16375_._fwd.
- ATP + L Glutamate + H <-> ADP + L Glutamyl 1 phosphate in the cytosol_0. ATP L glutamate 1 phosphotransferase, encoded by RefSeq.1235835.3.ASTA01000036.CDS.15953.17170.fwd or (fig|1235835.3.peg.1797).
- H2O + GSH <-> L Glutamate + Cys Gly in the cytosol_0. glutathione gamma glutamylaminopeptidase, encoded by fig|1235835.3.peg.1978.
- 2 H2O + 2 ATP + 2 L Glutamine + Cobyrinate <-> 2 ADP + 2 Phosphate + 2 L Glutamate + 2 H + CobIIyrinate diamide in the cytosol_0. cobyrinate L glutamine amido ligase ADP forming, encoded by RefSeq_._1235835_._3_._ASTA01000100_._CDS_._14996_._16375_._fwd.
- L Glutamine + Chorismate <-> L Glutamate + ADC in the cytosol_0. chorismate L glutamine aminotransferase, encoded by RefSeq_._1235835_._3_._ASTA01000004_._CDS_._74394_._75452_._fwd or RefSeq_._1235835_._3_._ASTA01000100_._CDS_._20692_._21747_._fwd.
- 2 Oxoglutarate + L Valine <-> L Glutamate + 3 Methyl 2 oxobutanoate in the cytosol_0. L Valine 2 oxoglutarate aminotransferase, encoded by (fig|1235835.3.peg.1052) or RefSeq.1235835.3.ASTA01000018.CDS.146502.147566.fwd.
- L Glutamate + H -> CO2 + GABA in the cytosol_0. L glutamate 1 carboxy lyase 4 aminobutanoate forming, encoded by fig|1235835.3.peg.1971.
- 2 Oxoglutarate + L Leucine <-> L Glutamate + 4MOP in the cytosol_0. L Leucine 2 oxoglutarate aminotransferase, encoded by (fig|1235835.3.peg.1052) or RefSeq.1235835.3.ASTA01000018.CDS.146502.147566.fwd.
- 2 Oxoglutarate + L Dopa <-> L Glutamate + 3 3 4 Dihydroxyphenylpyruvate in the cytosol_0. 3 4 Dihydroxy L phenylalanine 2 oxoglutarate aminotransferase, encoded by RefSeq_._1235835_._3_._ASTA01000050_._CDS_._21596_._22681_._rev.
- L Glutamate <-> D Glutamate in the cytosol_0. glutamate racemase, encoded by (RefSeq.1235835.3.ASTA01000038.CDS.37658.38479.rev or (fig|1235835.3.peg.1965)) or (RefSeq.1235835.3.ASTA01000004.CDS.50307.51158.fwd or (fig|1235835.3.peg.210)).
- D Glutamate <-> H2O + 5 Oxo D proline in the cytosol_0. D glutamate hydro lyase cyclizing 5 oxo D proline forming, encoded by fig|1235835.3.peg.136.
- 2 Oxoglutarate + 4 Phosphonooxy threonine <-> L Glutamate + 2 Oxo 3 hydroxy 4 phosphobutanoate in the cytosol_0. O Phospho 4 hydroxy L threonine 2 oxoglutarate aminotransferase, encoded by fig|1235835.3.peg.2144.
- NAD + CoA + 4MOP -> NADH + CO2 + Isovaleryl CoA in the cytosol_0. 4 methyl 2 oxopentanoate NAD oxidoreductase CoA mehtylpropanoylating, encoded by unknown gene.
- Isovaleryl CoA + ACP <-> CoA + H + isovaleryl ACP in the cytosol_0. 3 methylbutanoyl CoA acyl carrier protein transferase, encoded by RefSeq.1235835.3.ASTA01000097.CDS.12896.13813.rev or (fig|1235835.3.peg.3236).
- Malonyl acyl carrierprotein + isovaleryl ACP -> CO2 + ACP + 5 methyl 3 oxo hexanoyl ACP in the cytosol_0. 3 methylbutanoyl ACP malonyl acyl carrier protein C acyltransferase decarboxylating, encoded by (fig|1235835.3.peg.3239) and (fig|1235835.3.peg.3242).
- CoA + Myristoyl ACP <-> Myristoyl CoA + ACP in the cytosol_0. Acyl carrier protein acetyltransferase, encoded by RefSeq.1235835.3.ASTA01000097.CDS.12896.13813.rev or (fig|1235835.3.peg.3236).
- Acetyl CoA + Myristoyl CoA <-> CoA + 3 Oxopalmitoyl CoA in the cytosol_0. myristoyl CoA acetylCoA C myristoyltransferase, encoded by fig|1235835.3.peg.1439.
- CoA + H + Octodecanoyl ACP <-> strcoa + ACP in the cytosol_0. stearyl ACP acyl carrier protein transferase, encoded by RefSeq.1235835.3.ASTA01000097.CDS.12896.13813.rev or (fig|1235835.3.peg.3236).
- CoA + 2 H + 13 methyl tetra decanoyl ACP <-> fa3coa + ACP in the cytosol_0. 13 methyl tetra decanoyl ACP acyl carrier protein transferase, encoded by RefSeq.1235835.3.ASTA01000097.CDS.12896.13813.rev or (fig|1235835.3.peg.3236).
- 2 Methylbutyryl CoA + ACP <-> CoA + H + 2 methylbutyryl ACP in the cytosol_0. 2 methylbutanoyl CoA acyl carrier protein transferase, encoded by RefSeq.1235835.3.ASTA01000097.CDS.12896.13813.rev or (fig|1235835.3.peg.3236).
- Malonyl acyl carrierprotein + 2 methylbutyryl ACP -> CO2 + ACP + 4 methyl 3 oxo hexanoyl ACP in the cytosol_0. 4 methyl 3 oxo hexanoyl ACP malonyl acyl carrier protein C acyltransferase decarboxylating, encoded by (fig|1235835.3.peg.3239) and (fig|1235835.3.peg.3242).
- Isobutyryl CoA + ACP <-> CoA + H + isobutyryl ACP in the cytosol_0. 2 methylpropionyl CoA acyl carrier protein transferase, encoded by RefSeq.1235835.3.ASTA01000097.CDS.12896.13813.rev or (fig|1235835.3.peg.3236).
- Malonyl acyl carrierprotein + isobutyryl ACP -> CO2 + ACP + 4 methyl 3 oxo pentanoyl ACP in the cytosol_0. 2 methylpropionyl ACP malonyl acyl carrier protein C acyltransferase decarboxylating, encoded by (fig|1235835.3.peg.3239) and (fig|1235835.3.peg.3242).
- CoA + H + hexadecanoyl acp <-> Palmitoyl CoA + ACP in the cytosol_0. Acyl carrier protein acetyltransferase, encoded by RefSeq.1235835.3.ASTA01000097.CDS.12896.13813.rev or (fig|1235835.3.peg.3236).
- CoA + 2 H + 14 methyl hexa decanoyl ACP <-> fa12coa + ACP in the cytosol_0. 14 methyl hexa decanoyl ACP acyl carrier protein transferase, encoded by RefSeq.1235835.3.ASTA01000097.CDS.12896.13813.rev or (fig|1235835.3.peg.3236).
- Glycerol 3 phosphate + fa12coa -> CoA + 1 anteisoheptadecanoyl sn glycerol 3 phosphate in the cytosol_0. anteisoheptadecanoyl glycerol 3 phosphate O acyltransferase, encoded by unknown gene.
- fa12coa + 1 anteisoheptadecanoyl sn glycerol 3 phosphate -> CoA + H + 1 2 dianteisoheptadecanoyl sn glycerol 3 phosphate in the cytosol_0. anteisoheptadecanoyl 1 acylglycerol 3 phosphate O acyltransferase, encoded by unknown gene.
- ATP + 1 2 Dianteisoheptadecanoyl sn glycerol <-> ADP + 1 2 dianteisoheptadecanoyl sn glycerol 3 phosphate in the cytosol_0. anteisoheptadecanoyl Diacylglycerol kinase, encoded by fig|1235835.3.peg.866.
- CTP + 1 2 dianteisoheptadecanoyl sn glycerol 3 phosphate <-> PPi + H + CDP 1 2 dianteisoheptadecanoylglycerol in the cytosol_0. anteisoheptadecanoyl phosphatidate cytidylyltransferase, encoded by fig|1235835.3.peg.1649.
- Glycerol 3 phosphate + CDP 1 2 dianteisoheptadecanoylglycerol <-> CMP + Dianteisoheptadecanoylphosphatidylglycerophosphate in the cytosol_0. anteisoheptadecanoyl CDPdiacylglycerol sn glycerol 3 phosphate 3 phosphatidyltransferase, encoded by fig|1235835.3.peg.1554.
- H2O + Dianteisoheptadecanoylphosphatidylglycerophosphate -> Phosphate + H + Dianteisoheptadecanoylphosphatidylglycerol in the cytosol_0. anteisoheptadecanoyl Phosphatidylglycerophosphate phosphohydrolase, encoded by fig|1235835.3.peg.2506.
- 2 Dianteisoheptadecanoylphosphatidylglycerol <-> Glycerol + Anteisoheptadecanoylcardiolipin B subtilis in the cytosol_0. anteisoheptadecanoyl cardiolipin synthase, encoded by fig|1235835.3.peg.2159.
- 2 Phosphatidylglycerol dioctadecanoyl <-> Glycerol + Stearoylcardiolipin B subtilis in the cytosol_0. stearoyl cardiolipin synthase, encoded by fig|1235835.3.peg.2159.
- NAD + Glycerol <-> NADH + H + Glycerone in the cytosol_0. glycerol NAD 2 oxidoreductase, encoded by (fig|1235835.3.peg.2422) or (fig|1235835.3.peg.2422).
- Formaldehyde + 2 1 2 Dihydroxyethyl TPP <-> TPP + Glycerone in the cytosol_0. alpha beta Dihydroxyethyl TPP formaldehyde glycolaldehydetransferase, encoded by RefSeq_._1235835_._3_._ASTA01000031_._CDS_._188028_._189893_._fwd.
- ATP + Thiamin <-> AMP + TPP + H in the cytosol_0. ATP thiamine diphosphotransferase, encoded by fig|1235835.3.peg.1193.
- TPP + D Xylulose5 phosphate <-> Glyceraldehyde3 phosphate + 2 1 2 Dihydroxyethyl TPP in the cytosol_0. D xylulose 5 phosphate thiamin diphosphate glycolaldehydetransferase, encoded by RefSeq_._1235835_._3_._ASTA01000031_._CDS_._188028_._189893_._fwd.
- Glyceraldehyde3 phosphate <-> Glycerone phosphate in the cytosol_0. D glyceraldehyde 3 phosphate aldose ketose isomerase, encoded by (fig|1235835.3.peg.1050) or (fig|1235835.3.peg.1798).
- NADP + Glycerol 3 phosphate <-> NADPH + H + Glycerone phosphate in the cytosol_0. sn Glycerol 3 phosphate NADP 2 oxidoreductase, encoded by (fig|1235835.3.peg.2552) or (fig|1235835.3.peg.2552).
- Sedoheptulose 1 7 bisphosphate <-> Glycerone phosphate + D Erythrose4 phosphate in the cytosol_0. Sedoheptulose 1 7 bisphosphate D glyceraldehyde 3 phosphate lyase, encoded by (fig|1235835.3.peg.2215) or (fig|1235835.3.peg.317).
- D fructose 1 6 bisphosphate <-> Glycerone phosphate + Glyceraldehyde3 phosphate in the cytosol_0. D fructose 1 6 bisphosphate D glyceraldehyde 3 phosphate lyase glycerone phosphate forming, encoded by (fig|1235835.3.peg.2215) or (fig|1235835.3.peg.317).
- Glycerone phosphate -> Phosphate + 2 Oxopropanal in the cytosol_0. glycerone phosphate phosphate lyase methylglyoxal forming, encoded by RefSeq.1235835.3.ASTA01000095.CDS.15816.16226.fwd or (fig|1235835.3.peg.3210).
- R S Lactoylglutathione <-> GSH + 2 Oxopropanal in the cytosol_0. S Lactoylglutathione methylglyoxal lyase isomerizing, encoded by (fig|1235835.3.peg.1408) or RefSeq.1235835.3.ASTA01000031.CDS.27383.27751.fwd or RefSeq.1235835.3.ASTA01000068.CDS.8888.9271.fwd.
- H2O + Glutathionylspermidine <-> GSH + Spermidine in the cytosol_0. gamma L glutamyl L cysteinyl glycine spermidine amidase, encoded by RefSeq.1235835.3.ASTA01000014.CDS.16011.17615.fwd or (fig|1235835.3.peg.520).
- GSH + Glu Cysn Gly <-> Glycine + Glu Cysn1 Gly in the cytosol_0. Glutathione poly4 glutamyl cysteinylglycine 4 glutamylcysteinyltransferase, encoded by RefSeq_._1235835_._3_._ASTA01000038_._CDS_._54380_._56215_._fwd.
- H2O + Gly Met <-> Glycine + L Methionine in the cytosol_0. RXN0 6974c, encoded by (fig|1235835.3.peg.3144) or (fig|1235835.3.peg.751).
- H2O + Glycodeoxycholate <-> Glycine + Deoxycholate in the cytosol_0. Glycodeoxycholate amidohydrolase, encoded by (fig|1235835.3.peg.729) or (fig|1235835.3.peg.483) or (fig|1235835.3.peg.3390) or (fig|1235835.3.peg.2598) or (fig|1235835.3.peg.858).
- H2O + gly asn L <-> Glycine + L Asparagine in the cytosol_0. methionyl aminopeptidase, encoded by (fig|1235835.3.peg.3144) or (fig|1235835.3.peg.751).
- H2O + N4 Acetyl beta D glucosaminylasparagine <-> N Acetyl D glucosamine + L Asparagine in the cytosol_0. 1 beta Aspartyl N acetyl D glucosaminylamine L asparaginohydrolase, encoded by RefSeq_._1235835_._3_._ASTA01000037_._CDS_._87418_._87921_._rev.
- N Acetyl D glucosamine <-> N Acetyl D mannosamine in the cytosol_0. N acetyl D glucosamine 2 epimerase, encoded by RefSeq.1235835.3.ASTA01000037.CDS.24424.25644.rev or (fig|1235835.3.peg.1834).
- H2O + Taurodeoxycholate <-> Taurine + Deoxycholate in the cytosol_0. Taurodeoxycholate amidohydrolase, encoded by (fig|1235835.3.peg.729) or (fig|1235835.3.peg.483) or (fig|1235835.3.peg.3390) or (fig|1235835.3.peg.2598) or (fig|1235835.3.peg.858).
- H2O + Taurochenodeoxycholate <-> Taurine + Chenodiol in the cytosol_0. chenodeoxycholoyltaurine amidohydrolase, encoded by (fig|1235835.3.peg.729) or (fig|1235835.3.peg.483) or (fig|1235835.3.peg.3390) or (fig|1235835.3.peg.2598) or (fig|1235835.3.peg.858).
- H + L Cysteate <-> CO2 + Taurine in the cytosol_0. 3 Sulfo L alanine carboxy lyase taurine forming, encoded by fig|1235835.3.peg.1971.
- H2O + Taurocholate <-> Taurine + Cholate in the cytosol_0. Taurocholate amidohydrolase, encoded by (fig|1235835.3.peg.729) or (fig|1235835.3.peg.483) or (fig|1235835.3.peg.3390) or (fig|1235835.3.peg.2598) or (fig|1235835.3.peg.858).
- H2O + H + met L ala L <-> L Alanine + L Methionine in the cytosol_0. methionyl aminopeptidase, encoded by (fig|1235835.3.peg.3144) or (fig|1235835.3.peg.751).
- H2O + ala L asp L <-> L Alanine + L Aspartate in the cytosol_0. RXN0 6975c, encoded by (fig|1235835.3.peg.3144) or (fig|1235835.3.peg.751).
- L Alanine <-> D Alanine in the cytosol_0. alanine racemase, encoded by RefSeq.1235835.3.ASTA01000093.CDS.121428.122621.fwd or (fig|1235835.3.peg.3182).
- 24 ATP + 24 D Alanine + Isoheptadecanoyllipoteichoic acid n24 linked unsubstituted -> 24 PPi + 24 AMP + 48 H + Isoheptadecanoyllipoteichoic acid n24 linked D alanine substituted in the cytosol_0. isoheptadecanoyl lipoteichoic acid synthesis n24 unlinked D alanine substituted, encoded by unknown gene.
- 24 ATP + 24 D Alanine + Stearoyllipoteichoic acid n24 linked unsubstituted -> 24 PPi + 24 AMP + 48 H + Stearoyllipoteichoic acid n24 linked D alanine substituted in the cytosol_0. stearoyl lipoteichoic acid synthesis n24 unlinked D alanine substituted, encoded by unknown gene.
- 24 ATP + 24 D Alanine + Anteisoheptadecanoyllipoteichoic acid n24 linked unsubstituted -> 24 PPi + 24 AMP + 48 H + Anteisoheptadecanoyllipoteichoic acid n24 linked D alanine substituted in the cytosol_0. anteisoheptadecanoyl lipoteichoic acid synthesis n24 unlinked D alanine substituted, encoded by unknown gene.
- ATP + 2 D Alanine -> ADP + Phosphate + H + Ala in the cytosol_0. D alanine D alanine ligase ADP forming, encoded by unknown gene.
- H2O + Ala His <-> L Alanine + L Histidine in the cytosol_0. RXN0 6978c, encoded by (fig|1235835.3.peg.3144) or (fig|1235835.3.peg.751).
- H2O + 2 NAD + L Histidinol <-> 2 NADH + 3 H + L Histidine in the cytosol_0. L Histidinol NAD oxidoreductase, encoded by RefSeq.1235835.3.ASTA01000004.CDS.73108.74391.fwd or (fig|1235835.3.peg.233).
- ATP + L Aspartate <-> ADP + 4 Phospho L aspartate in the cytosol_0. ATP L aspartate 4 phosphotransferase, encoded by (fig|1235835.3.peg.30) or ((fig|1235835.3.peg.1038) or RefSeq.1235835.3.ASTA01000018.CDS.135060.135920.fwd).
- NADPH + H + 4 Phospho L aspartate -> NADP + Phosphate + L Aspartate4 semialdehyde in the cytosol_0. L Aspartate 4 semialdehyde NADP oxidoreductase phosphorylating, encoded by ((fig|1235835.3.peg.1657) or RefSeq.1235835.3.ASTA01000031.CDS.268781.269860.rev) or ((fig|1235835.3.peg.1657) or RefSeq.1235835.3.ASTA01000031.CDS.268781.269860.rev).
- NAD + L Homoserine <-> NADH + H + L Aspartate4 semialdehyde in the cytosol_0. L Homoserine NAD oxidoreductase, encoded by (fig|1235835.3.peg.28) or (fig|1235835.3.peg.28).
- NADP + L Homoserine <-> NADPH + H + L Aspartate4 semialdehyde in the cytosol_0. L homoserine NADP oxidoreductase, encoded by (fig|1235835.3.peg.28) or (fig|1235835.3.peg.28).
- ATP + NH3 + L Aspartate -> PPi + AMP + 2 H + L Asparagine in the cytosol_0. L aspartate ammonia ligase AMP forming, encoded by fig|1235835.3.peg.3052.
- H2O + N Formyl L aspartate <-> L Aspartate + Formate in the cytosol_0. N Formyl L aspartate amidohydrolase, encoded by fig|1235835.3.peg.1620.
- ATP + L Aspartate + 5 Phosphoribosyl 4 carboxy 5 aminoimidazole -> ADP + Phosphate + H + SAICAR in the cytosol_0. 1 5 Phosphoribosyl 5 amino 4 carboxyimidazole L aspartate ligase ADP forming, encoded by (fig|1235835.3.peg.1505) or ((fig|1235835.3.peg.1507) or RefSeq.1235835.3.ASTA01000031.CDS.122578.123615.fwd).
- SAICAR <-> H + Fumarate + AICAR in the cytosol_0. 1 5 Phosphoribosyl 5 amino 4 N succinocarboxamide imidazole AMP lyase, encoded by ((fig|1235835.3.peg.3252) or RefSeq.1235835.3.ASTA01000098.CDS.2190.3623.fwd) or ((fig|1235835.3.peg.3252) or RefSeq.1235835.3.ASTA01000098.CDS.2190.3623.fwd).
- L Malate <-> H2O + Fumarate in the cytosol_0. S malate hydro lyase fumarate forming, encoded by (fig|1235835.3.peg.806) or (fig|1235835.3.peg.22).
- L Aspartate + Carbamoylphosphate -> Phosphate + H + N Carbamoyl L aspartate in the cytosol_0. carbamoyl phosphate L aspartate carbamoyltransferase, encoded by (RefSeq.1235835.3.ASTA01000081.CDS.5194.6108.rev or (fig|1235835.3.peg.2883)) or (fig|1235835.3.peg.2882).
- H2O + S Dihydroorotate <-> H + N Carbamoyl L aspartate in the cytosol_0. S dihydroorotate amidohydrolase, encoded by fig|1235835.3.peg.991.
- L Aspartate + H -> CO2 + beta Alanine in the cytosol_0. L aspartate 1 carboxy lyase beta alanine forming, encoded by fig|1235835.3.peg.1971.
- ATP + L Aspartate + Citrulline <-> PPi + AMP + 2 H + L Argininosuccinate in the cytosol_0. L Citrulline L aspartate ligase AMP forming, encoded by RefSeq.1235835.3.ASTA01000018.CDS.129960.131180.fwd or (fig|1235835.3.peg.1034).